Reactions with no subsystem in Lactiplantibacillus plantarum (part 1 of 2)
Subsystem of Lactobacillus plantarum strain K35 (Tjmoutinho/Lactobacillus), a genome-scale metabolic model of Lactiplantibacillus plantarum. It holds 283 reactions and 249 genes.

1. N-Acyl-L-aspartate amidohydrolase (rxn00390_c), EC 3.5.1.15
   H2O + N-Acyl-L-aspartate <-> L-Aspartate + Carboxylic acid  (cytosol)
   Genes: 1590_._326_._peg_._1473

2. aminopeptidase (rxn12637_c), EC 3.4.13.18
   H2O + gly-asp-L <-> Glycine + L-Aspartate  (cytosol)
   Genes: 1590_._326_._peg_._548 or 1590_._326_._peg_._188

3. Gly-Phe aminopeptidase (rxn12846_c), EC 3.4.11.2
   H2O + Gly-Phe <-> Glycine + L-Phenylalanine  (cytosol)
   Genes: 1590_._326_._peg_._548 or 1590_._326_._peg_._188

4. aminopeptidase (rxn12641_c), EC 3.4.13.18
   H2O + L-alanylglycine <-> Glycine + L-Alanine  (cytosol)
   Genes: 1590_._326_._peg_._548 or 1590_._326_._peg_._188

5. Gly-Try aminopeptidase (rxn12847_c), EC 3.4.11.2
   H2O + Gly-Tyr <-> Glycine + L-Tyrosine  (cytosol)
   Genes: 1590_._326_._peg_._548 or 1590_._326_._peg_._188

6. aminopeptidase (rxn12646_c), EC 3.4.13.18
   H2O + Gly-Gln <-> Glycine + L-Glutamine  (cytosol)
   Genes: 1590_._326_._peg_._548 or 1590_._326_._peg_._188

7. Gly-Cys aminopeptidase (rxn12844_c), EC 3.4.11.2
   H2O + Gly-Cys <-> Glycine + L-Cysteine  (cytosol)
   Genes: 1590_._326_._peg_._548 or 1590_._326_._peg_._188

8. methionyl aminopeptidase (rxn12634_c)
   H2O + gly-glu-L <-> L-Glutamate + Glycine  (cytosol)
   Genes: 1590_._326_._peg_._548 or 1590_._326_._peg_._188

9. 10-Formyltetrahydrofolate:L-glutamate ligase (ADP-forming) (rxn01210_c), EC 6.3.2.12, 6.3.2.17
   ATP + L-Glutamate + 10-Formyltetrahydrofolate -> ADP + Phosphate + H+ + 10-Formyl-THF-L-glutamate  (cytosol)
   Genes: (1590_._326_._peg_._2319 or 1590_._326_._peg_._2564) and (1590_._326_._peg_._2319 or 1590_._326_._peg_._2564)

10. methionyl aminopeptidase (rxn12640_c)
   H2O + ala-L-glu-L <-> L-Glutamate + L-Alanine  (cytosol)
   Genes: 1590_._326_._peg_._548 or 1590_._326_._peg_._188

11. 4-Hydroxy-L-glutamate:2-oxoglutarate aminotransferase (rxn02339_c), EC 2.6.1.23
   2-Oxoglutarate + 4-Hydroxy-L-glutamate <-> L-Glutamate + 4-Hydroxy-2-oxoglutarate  (cytosol)
   Genes: 1590_._326_._peg_._1523 or 1590_._326_._peg_._1524 or 1590_._326_._peg_._1738 or 1590_._326_._peg_._313 or 1590_._326_._peg_._42 or 1590_._326_._peg_._44 or 1590_._326_._peg_._745

12. ATP:L-glutamate 1-phosphotransferase (rxn00181_c), EC 2.7.2.13
   ATP + L-Glutamate + H+ <-> ADP + L-Glutamyl 1-phosphate  (cytosol)
   Genes: 1590_._326_._peg_._3197

13. GramPositiveBiomass auto biomass (bio1)
   41.2914 ATP + 0.00793966 NAD + 0.00793966 NADP + 0.00793966 CoA + 0.00793966 FAD + 0.00793966 Pyridoxal phosphate + 0.00793966 S-Adenosyl-L-methionine + 0.261005 L-Glutamate + 0.00793966 Heme + 0.00793966 Mn2+ + 0.409331 Glycine + 0.00793966 Zn2+ + 0.267561 L-Alanine + 0.0424026 GTP + 0.323695 L-Lysine + 0.148326 L-Aspartate + 0.00793966 GSH + 0.00793966 Sulfate + 0.193398 L-Arginine + 0.0261242 CTP + 0.261005 L-Glutamine + 0.216753 L-Serine + 0.00793966 TPP + 0.00793966 Cu2+ + 0.113498 L-Methionine + 0.0282247 UTP + 0.00793966 Ca2+ + 0.0544956 L-Tryptophan + 0.176189 L-Phenylalanine + 41.257 H+ + 0.11104 L-Tyrosine + 0.056954 L-Cysteine + 0.00793966 Tetrahydrofolate + 0.00793966 Cl- + 0.34746 L-Leucine + 0.0150339 dATP + 0.00793966 Putrescine + 0.0819482 L-Histidine + 0.161028 L-Proline + 0.148326 L-Asparagine + 0.00793966 Co2+ + 0.307716 L-Valine + 0.186842 L-Threonine + 0.00793966 Calomide + 0.00793966 10-Formyltetrahydrofolate + 0.00793966 K+ + 0.00793966 Riboflavin + 0.0118411 dGTP + 0.00793966 Mg + 0.00793966 Spermidine + 0.270429 L-Isoleucine + 0.00793966 5-Methyltetrahydrofolate + 0.0118411 dCTP + 0.0150339 TTP + 0.00793966 Siroheme + 0.00180606 Bactoprenyl diphosphate + 0.00793966 Fe2+ + 0.00793966 fe3 + 0.00180606 tcam + 0.00793966 ACP + 0.00793966 2-Demethylmenaquinone 8 + 0.00793966 Menaquinone 8 + 0.00858713 phosphatidylethanolamine dioctadecanoyl + 0.00858713 Phosphatidylglycerol dioctadecanoyl + 0.00793966 Ubiquinone-8 + 0.00180606 Peptidoglycan polymer (n subunits) + 0.00180606 glycerol teichoic acid (n=45), linked, unsubstituted + 0.00180606 glycerol teichoic acid (n=45), linked, D-ala substituted + 0.00180606 glycerol teichoic acid (n=45), linked, glucose substituted + 0.00858713 Diisoheptadecanoylphosphatidylethanolamine + 0.00858713 Dianteisoheptadecanoylphosphatidylethanolamine + 0.00858713 Diisoheptadecanoylphosphatidylglycerol + 0.00858713 Dianteisoheptadecanoylphosphatidylglycerol + 0.00180606 Stearoyllipoteichoic acid (n=24), linked, unsubstituted + 0.00180606 Isoheptadecanoyllipoteichoic acid (n=24), linked, unsubstituted + 0.00180606 Anteisoheptadecanoyllipoteichoic acid (n=24), linked, unsubstituted + 0.00180606 Stearoyllipoteichoic acid (n=24), linked, glucose substituted + 0.00180606 Isoheptadecanoyllipoteichoic acid (n=24), linked, glucose substituted + 0.00180606 Anteisoheptadecanoyllipoteichoic acid (n=24), linked, glucose substituted + 0.00180606 Stearoyllipoteichoic acid (n=24), linked, N-acetyl-D-glucosamine + 0.00180606 Isoheptadecanoyllipoteichoic acid (n=24), linked, N-acetyl-D-glucosamine + 0.00180606 Anteisoheptadecanoyllipoteichoic acid (n=24), linked, N-acetyl-D-glucosamine + 0.00180606 Stearoyllipoteichoic acid (n=24), linked, D-alanine substituted + 0.00180606 Isoheptadecanoyllipoteichoic acid (n=24), linked, D-alanine substituted + 0.00180606 Anteisoheptadecanoyllipoteichoic acid (n=24), linked, D-alanine substituted + 0.00858713 Stearoylcardiolipin (B. subtilis) + 0.00858713 Isoheptadecanoylcardiolipin (B. subtilis) + 0.00858713 Anteisoheptadecanoylcardiolipin (B. subtilis) + Protein biosynthesis + DNA replication + RNA transcription -> 45.354 H2O + 41.257 ADP + 41.2491 Phosphate + 0.184896 PPi + 0.00793966 Dimethylbenzimidazole + 0.00793966 Cobinamide + Biomass + 0.00793966 apo-ACP + 0.00722423 Peptidoglycan polymer (n-1 subunits)  (cytosol)

14. Teichoic acid (glucose substituted) export (rxn10195_c), EC 3.6.3.40
   Prenol-45n teichoic acid-glucose substituted + Peptidoglycan polymer (n-1 subunits) <-> H+ + Undecaprenylphosphate + glycerol teichoic acid (n=45), linked, glucose substituted  (cytosol)
   Genes: 1590_._326_._peg_._2963 and 1590_._326_._peg_._2964

15. Teichoic acid (unsubstituted) export (rxn10194_c), EC 3.6.3.40
   Prenol-45n teichoic acid + Peptidoglycan polymer (n-1 subunits) <-> H+ + Undecaprenylphosphate + glycerol teichoic acid (n=45), linked, unsubstituted  (cytosol)
   Genes: 1590_._326_._peg_._2963 and 1590_._326_._peg_._2964

16. Teichoic acid (D-alanine substituted) export (rxn10196_c), EC 3.6.3.40
   Prenol-45n teichoic acid-alanine substituted + Peptidoglycan polymer (n-1 subunits) <-> H+ + Undecaprenylphosphate + glycerol teichoic acid (n=45), linked, D-ala substituted  (cytosol)
   Genes: 1590_._326_._peg_._2963 and 1590_._326_._peg_._2964

17. Peptidoglycan subunit synthesis (rxn10199_c)
   Undecaprenyl-diphospho-N-acetylmuramoyl--N-acetylglucosamine-L-ala-D-glu-meso-2-6-diaminopimeloyl-D-ala-D-ala + Peptidoglycan polymer (n-1 subunits) <-> Bactoprenyl diphosphate + Peptidoglycan polymer (n subunits)  (cytosol)
   Genes: 1590_._326_._peg_._47 or 1590_._326_._peg_._885

18. methionyl aminopeptidase (rxn12644_c)
   H2O + ala-L-Thr-L <-> L-Alanine + L-Threonine  (cytosol)
   Genes: 1590_._326_._peg_._548 or 1590_._326_._peg_._188

19. aminopeptidase (rxn12639_c), EC 3.4.13.18
   H2O + Ala-Gln <-> L-Alanine + L-Glutamine  (cytosol)
   Genes: 1590_._326_._peg_._548 or 1590_._326_._peg_._188

20. aminopeptidase (rxn12633_c), EC 3.4.13.18
   H2O + ala-L-asp-L <-> L-Alanine + L-Aspartate  (cytosol)
   Genes: 1590_._326_._peg_._548 or 1590_._326_._peg_._188

21. aminopeptidase (rxn12642_c), EC 3.4.13.18
   H2O + Ala-His <-> L-Alanine + L-Histidine  (cytosol)
   Genes: 1590_._326_._peg_._548 or 1590_._326_._peg_._188

22. methionyl aminopeptidase (rxn12636_c)
   H2O + H+ + met-L-ala-L <-> L-Alanine + L-Methionine  (cytosol)
   Genes: 1590_._326_._peg_._548 or 1590_._326_._peg_._188

23. aminopeptidase (rxn12635_c), EC 3.4.13.18
   H2O + Gly-Met <-> Glycine + L-Methionine  (cytosol)
   Genes: 1590_._326_._peg_._548 or 1590_._326_._peg_._188

24. Gly-Leu aminopeptidase (rxn12845_c), EC 3.4.11.2
   H2O + Gly-Leu <-> Glycine + L-Leucine  (cytosol)
   Genes: 1590_._326_._peg_._548 or 1590_._326_._peg_._188

25. Glycodeoxycholate amidohydrolase (rxn03094_c), EC 3.5.1.24
   H2O + Glycodeoxycholate <-> Glycine + Deoxycholate  (cytosol)
   Genes: 1590_._326_._peg_._2490

26. methionyl aminopeptidase (rxn12645_c)
   H2O + gly-asn-L <-> Glycine + L-Asparagine  (cytosol)
   Genes: 1590_._326_._peg_._548 or 1590_._326_._peg_._188

27. Taurodeoxycholate amidohydrolase (rxn03095_c), EC 3.5.1.24
   H2O + Taurodeoxycholate <-> Taurine + Deoxycholate  (cytosol)
   Genes: 1590_._326_._peg_._2490

28. L-Histidinol:NAD+ oxidoreductase (rxn00859_c), EC 1.1.1.23
   H2O + 2 NAD + L-Histidinol <-> 2 NADH + 3 H+ + L-Histidine  (cytosol)
   Genes: 1590_._326_._peg_._1426

29. thiazole phosphate synthesis (rxn09310_c)
   ATP + L-Tyrosine + L-Cysteine + 1-deoxy-D-xylulose5-phosphate -> H2O + CO2 + PPi + AMP + L-Alanine + 2 H+ + 4-Methyl-5--2-phosphoethyl-thiazole + 4-Hydroxy-benzylalcohol  (cytosol)
   Genes: 1590_._326_._peg_._3476

30. O-Succinyl-L-homoserine succinate-lyase (adding cysteine) (rxn01816_c), EC 2.5.1.48
   Succinate + H+ + Cystathionine <-> L-Cysteine + O-Succinyl-L-homoserine  (cytosol)
   Genes: 1590_._326_._peg_._1488

31. O-Acylcarnitine acylhydrolase (rxn06062_c), EC 3.1.1.28
   H2O + O-Acylcarnitine <-> Carboxylic acid + H+ + Carnitine  (cytosol)
   Genes: 1590_._326_._peg_._3507

32. rxn07056 (rxn07056_c), EC 3.5.1.1, 3.5.1.12, 3.5.1.19
   H2O + Amide <-> NH3 + Carboxylic acid  (cytosol)
   Genes: 1590_._326_._peg_._1437 or 1590_._326_._peg_._1825 or 1590_._326_._peg_._2138 or 1590_._326_._peg_._2778

33. palmitoyl-lipoteichoic acid synthesis (n=24), linked, glucose substituted (rxn10298_c), EC 2.4.1.52
   24 UDP-glucose + Palmitoyllipoteichoic acid (n=24), linked, unsubstituted <-> 24 UDP + Palmitoyllipoteichoic acid (n=24), linked, glucose substituted  (cytosol)
   Genes: 1590_._326_._peg_._1746 or 1590_._326_._peg_._1747 or 1590_._326_._peg_._1748 or 1590_._326_._peg_._2352

34. [Acyl-carrier-protein] acetyltransferase (rxn05457_c)
   CoA + Myristoyl-ACP <-> Myristoyl-CoA + ACP  (cytosol)
   Genes: 1590_._326_._peg_._255

35. stearyl-ACP:[acyl-carrier-protein] transferase (rxn05459_c), EC 2.3.1.3
   CoA + H+ + Octodecanoyl-ACP <-> strcoa + ACP  (cytosol)
   Genes: 1590_._326_._peg_._255

36. 13-methyl-tetra-decanoyl-ACP:[acyl-carrier-protein] transferase (rxn05453_c), EC 2.3.1.0
   CoA + 2 H+ + 13-methyl-tetra-decanoyl-ACP <-> fa3coa + ACP  (cytosol)
   Genes: 1590_._326_._peg_._255

37. 2-methylbutanoyl-CoA:[acyl-carrier-protein] transferase (rxn05358_c), EC 2.3.1.0
   2-Methylbutyryl-CoA + ACP <-> CoA + H+ + 2-methylbutyryl-ACP  (cytosol)
   Genes: 1590_._326_._peg_._255

38. 4-methyl-3-oxo-hexanoyl-ACP:malonyl-[acyl-carrier-protein] C-acyltransferase (decarboxylating) (rxn05359_c), EC 2.3.1.0
   Malonyl-acyl-carrierprotein- + 2-methylbutyryl-ACP -> CO2 + ACP + 4-methyl-3-oxo-hexanoyl-ACP  (cytosol)
   Genes: (1590_._326_._peg_._253 or 1590_._326_._peg_._822) and 1590_._326_._peg_._257

39. 2-methylpropionyl-CoA:[acyl-carrier-protein] transferase (rxn05408_c), EC 2.3.1.0
   Isobutyryl-CoA + ACP <-> CoA + H+ + isobutyryl-ACP  (cytosol)
   Genes: 1590_._326_._peg_._255

40. 2-methylpropionyl-ACP:malonyl-[acyl-carrier-protein] C-acyltransferase (decarboxylating) (rxn05409_c), EC 2.3.1.0
   Malonyl-acyl-carrierprotein- + isobutyryl-ACP -> CO2 + ACP + 4-methyl-3-oxo-pentanoyl-ACP  (cytosol)
   Genes: (1590_._326_._peg_._253 or 1590_._326_._peg_._822) and 1590_._326_._peg_._257

41. 14-methyl-hexa-decanoyl-ACP:[acyl-carrier-protein] transferase (rxn05452_c), EC 2.3.1.0
   CoA + 2 H+ + 14-methyl-hexa-decanoyl-ACP <-> fa12coa + ACP  (cytosol)
   Genes: 1590_._326_._peg_._255

42. anteisoheptadecanoyl-1-acylglycerol-3-phosphate O-acyltransferase (rxn10215_c), EC 2.3.1.51
   fa12coa + 1-anteisoheptadecanoyl-sn-glycerol 3-phosphate -> CoA + H+ + 1,2-dianteisoheptadecanoyl-sn-glycerol 3-phosphate  (cytosol)

43. anteisoheptadecanoyl-phosphatidate cytidylyltransferase (rxn10221_c), EC 2.7.7.41
   CTP + 1,2-dianteisoheptadecanoyl-sn-glycerol 3-phosphate <-> PPi + H+ + CDP-1,2-dianteisoheptadecanoylglycerol  (cytosol)
   Genes: 1590_._326_._peg_._2532

44. anteisoheptadecanoyl-CDPdiacylglycerol:sn-glycerol-3-phosphate 3-phosphatidyltransferase (rxn10260_c), EC 2.7.8.5
   Glycerol-3-phosphate + CDP-1,2-dianteisoheptadecanoylglycerol <-> CMP + Dianteisoheptadecanoylphosphatidylglycerophosphate  (cytosol)
   Genes: 1590_._326_._peg_._1607

45. anteisoheptadecanoyl-Phosphatidylglycerophosphate phosphohydrolase (rxn10266_c), EC 3.1.3.27
   H2O + Dianteisoheptadecanoylphosphatidylglycerophosphate -> Phosphate + H+ + Dianteisoheptadecanoylphosphatidylglycerol  (cytosol)

46. anteisoheptadecanoyl-cardiolipin synthase (rxn10338_c)
   2 Dianteisoheptadecanoylphosphatidylglycerol -> Glycerol + Anteisoheptadecanoylcardiolipin (B. subtilis)  (cytosol)

47. Glycerophosphodiester phosphodiesterase (Glycerophosphoglycerol) (rxn08669_c), EC 3.1.4.46
   H2O + Glycerophosphoglycerol <-> H+ + Glycerol-3-phosphate + Glycerol  (cytosol)
   Genes: 1590_._326_._peg_._1445 or 1590_._326_._peg_._173 or 1590_._326_._peg_._1763

48. isopentadecanoyl-CDPdiacylglycerol:sn-glycerol-3-phosphate 3-phosphatidyltransferase (rxn10262_c), EC 2.7.8.5
   Glycerol-3-phosphate + CDP-1,2-diisopentadecanoylglycerol <-> CMP + Diisopentadecanoylphosphatidylglycerophosphate  (cytosol)
   Genes: 1590_._326_._peg_._1607

49. anteisopentadecanoyl-CDPdiacylglycerol:sn-glycerol-3-phosphate 3-phosphatidyltransferase (rxn10263_c), EC 2.7.8.5
   Glycerol-3-phosphate + CDP-1,2-dianteisopentadecanoylglycerol <-> CMP + Dianteisopentadecanoylphosphatidylglycerophosphate  (cytosol)
   Genes: 1590_._326_._peg_._1607

50. Phosphatidylglycerol synthase (n-C16:0) (rxn09111_c), EC 2.7.8.5
   Glycerol-3-phosphate + CDP-1,2-dihexadecanoylglycerol <-> CMP + Phosphatidylglycerophosphate dihexadecanoyl  (cytosol)
   Genes: 1590_._326_._peg_._1607

51. Phosphatidylglycerol synthase (n-C18:1) (rxn09114_c), EC 2.7.8.5
   Glycerol-3-phosphate + CDP-1,2-dioctadec-11-enoylglycerol <-> CMP + Phosphatidylglycerophosphate dioctadec-11-enoyl  (cytosol)
   Genes: 1590_._326_._peg_._1607

52. isohexadecanoyl-CDPdiacylglycerol:sn-glycerol-3-phosphate 3-phosphatidyltransferase (rxn10264_c), EC 2.7.8.5
   Glycerol-3-phosphate + CDP-1,2-diisohexadecanoylglycerol <-> CMP + Diisohexadecanoylphosphatidylglycerophosphate  (cytosol)
   Genes: 1590_._326_._peg_._1607

53. Phosphatidylglycerol synthase (n-C18:0) (rxn09113_c), EC 2.7.8.5
   Glycerol-3-phosphate + CDP-1,2-dioctadecanoylglycerol <-> CMP + Phosphatidylglycerophosphate dioctadecanoyl  (cytosol)
   Genes: 1590_._326_._peg_._1607

54. Phosphatidylglycerol synthase (n-C14:1) (rxn09110_c), EC 2.7.8.5
   Glycerol-3-phosphate + CDP-1,2-ditetradec-7-enoylglycerol <-> CMP + Phosphatidylglycerophosphate ditetradec-7-enoyl  (cytosol)
   Genes: 1590_._326_._peg_._1607

55. Phosphatidylglycerol synthase (n-C14:0) (rxn09109_c), EC 2.7.8.5
   Glycerol-3-phosphate + CDP-1,2-ditetradecanoylglycerol <-> CMP + Phosphatidylglycerophosphate ditetradecanoyl  (cytosol)
   Genes: 1590_._326_._peg_._1607

56. isoheptadecanoyl-CDPdiacylglycerol:sn-glycerol-3-phosphate 3-phosphatidyltransferase (rxn10259_c), EC 2.7.8.5
   Glycerol-3-phosphate + CDP-1,2-diisoheptadecanoylglycerol <-> CMP + Diisoheptadecanoylphosphatidylglycerophosphate  (cytosol)
   Genes: 1590_._326_._peg_._1607

57. isoheptadecanoyl-Phosphatidylglycerophosphate phosphohydrolase (rxn10265_c), EC 3.1.3.27
   H2O + Diisoheptadecanoylphosphatidylglycerophosphate -> Phosphate + H+ + Diisoheptadecanoylphosphatidylglycerol  (cytosol)

58. isoheptadecanoyl-cardiolipin synthase (rxn10337_c)
   2 Diisoheptadecanoylphosphatidylglycerol -> Glycerol + Isoheptadecanoylcardiolipin (B. subtilis)  (cytosol)

59. isotetradecanoyl-CDPdiacylglycerol:sn-glycerol-3-phosphate 3-phosphatidyltransferase (rxn10261_c), EC 2.7.8.5
   Glycerol-3-phosphate + CDP-1,2-diisotetradecanoylglycerol <-> CMP + Diisotetradecanoylphosphatidylglycerophosphate  (cytosol)
   Genes: 1590_._326_._peg_._1607

60. Phosphatidylglycerol synthase (n-C12:0) (rxn09108_c), EC 2.7.8.5
   Glycerol-3-phosphate + CDP-1,2-didodecanoylglycerol <-> CMP + Phosphatidylglycerophosphate didodecanoyl  (cytosol)
   Genes: 1590_._326_._peg_._1607

61. Phosphatidylglycerol synthase (n-C16:1) (rxn09112_c), EC 2.7.8.5
   Glycerol-3-phosphate + CDP-1,2-dihexadec-9-enoylglycerol <-> CMP + Phosphatidylglycerophosphate dihexadec-9-enoyl  (cytosol)
   Genes: 1590_._326_._peg_._1607

62. anteisoheptadecanoyl-glycerol-3-phosphate O-acyltransferase (rxn10206_c), EC 2.3.1.15
   Glycerol-3-phosphate + fa12coa -> CoA + 1-anteisoheptadecanoyl-sn-glycerol 3-phosphate  (cytosol)

63. Lysophospholipase L2 (2-acylglycerophosphotidate, n-C18:0) (rxn08822_c), EC 3.1.1.5
   2 H+ + Glycerol-3-phosphate + ocdca -> H2O + 2-octadecanoyl-sn-glycerol 3-phosphate  (cytosol)

64. Phospholipase A1 (phosphatidate, n-C18:0) (periplasm) (rxn09128_c), EC 3.1.1.32
   H+ + ocdca + 2-octadecanoyl-sn-glycerol 3-phosphate -> H2O + 1,2-dioctadecanoyl-sn-glycerol 3-phosphate  (cytosol)

65. CDP-diacylglycerol synthetase (n-C18:0) (rxn08311_c), EC 2.7.7.41
   CTP + 1,2-dioctadecanoyl-sn-glycerol 3-phosphate <-> PPi + H+ + CDP-1,2-dioctadecanoylglycerol  (cytosol)
   Genes: 1590_._326_._peg_._2532

66. diacylglycerol kinase (n-C18:0) (rxn08299_c), EC 2.7.1.107
   ADP + 1,2-dioctadecanoyl-sn-glycerol 3-phosphate -> ATP + 1,2-Diacyl-sn-glycerol dioctadecanoyl  (cytosol)

67. stearoyl-UDP-glucosyltransferase (monoglucosyl) (rxn10282_c)
   UDP-glucose + 1,2-Diacyl-sn-glycerol dioctadecanoyl -> UDP + Monoglucosyl-1,2 distearoylglycerol  (cytosol)

68. stearoyl-UDP-glucosyltransferase (diglucosyl) (rxn10273_c)
   UDP-glucose + Monoglucosyl-1,2 distearoylglycerol -> UDP + Diglucosyl-1,2 distearoylglycerol  (cytosol)

69. stearoyl-lipoteichoic acid synthesis (n=24), linked, unsubstituted (rxn10291_c), EC 2.7.8.12
   24 CDPglycerol + Diglucosyl-1,2 distearoylglycerol -> 24 CMP + 24 H+ + Stearoyllipoteichoic acid (n=24), linked, unsubstituted  (cytosol)

70. stearoyl-lipoteichoic acid synthesis (n=24), linked, glucose substituted (rxn10300_c), EC 2.4.1.52
   24 UDP-glucose + Stearoyllipoteichoic acid (n=24), linked, unsubstituted <-> 24 UDP + Stearoyllipoteichoic acid (n=24), linked, glucose substituted  (cytosol)
   Genes: 1590_._326_._peg_._1746 or 1590_._326_._peg_._1747 or 1590_._326_._peg_._1748 or 1590_._326_._peg_._2352

71. stearoyl-lipoteichoic acid synthesis (n=24), unlinked, D-alanine substituted (rxn10318_c)
   24 ATP + 24 D-Alanine + Stearoyllipoteichoic acid (n=24), linked, unsubstituted -> 24 PPi + 24 AMP + 48 H+ + Stearoyllipoteichoic acid (n=24), linked, D-alanine substituted  (cytosol)
   Genes: 1590_._326_._peg_._2502

72. stearoyl-lipoteichoic acid synthesis (n=24), linked, N-acetylglucosamine substituted (rxn10309_c), EC 2.7.8.-
   24 UDP-N-acetylglucosamine + Stearoyllipoteichoic acid (n=24), linked, unsubstituted -> 24 UDP + Stearoyllipoteichoic acid (n=24), linked, N-acetyl-D-glucosamine  (cytosol)

73. isoheptadecanoyl-glycerol-3-phosphate O-acyltransferase (rxn10205_c), EC 2.3.1.15
   Glycerol-3-phosphate + fa11coa -> CoA + 1-isoheptadecanoyl-sn-glycerol 3-phosphate  (cytosol)

74. isoheptadecanoyl-1-acylglycerol-3-phosphate O-acyltransferase (rxn10214_c), EC 2.3.1.51
   fa11coa + 1-isoheptadecanoyl-sn-glycerol 3-phosphate -> CoA + H+ + 1,2-diisoheptadecanoyl-sn-glycerol 3-phosphate  (cytosol)

75. isoheptadecanoyl-phosphatidate cytidylyltransferase (rxn10220_c), EC 2.7.7.41
   CTP + 1,2-diisoheptadecanoyl-sn-glycerol 3-phosphate <-> PPi + H+ + CDP-1,2-diisoheptadecanoylglycerol  (cytosol)
   Genes: 1590_._326_._peg_._2532

76. isoheptadecanoyl-CDPdiacylglycerol-serine O-phosphatidyltransferase (rxn10226_c), EC 2.7.8.8
   L-Serine + CDP-1,2-diisoheptadecanoylglycerol -> CMP + 2 H+ + Diisoheptadecanoylphosphatidylserine  (cytosol)

77. isoheptadecanoyl-phosphatidylserine decarboxylase (rxn10232_c), EC 4.1.1.65
   2 H+ + Diisoheptadecanoylphosphatidylserine -> CO2 + Diisoheptadecanoylphosphatidylethanolamine  (cytosol)

78. isoheptadecanoyl-Diacylglycerol kinase (rxn10253_c), EC 2.7.1.107
   ADP + 1,2-diisoheptadecanoyl-sn-glycerol 3-phosphate -> ATP + 1,2-Diisoheptadecanoyl-sn-glycerol  (cytosol)

79. isoheptadecanoyl-UDP-glucosyltransferase (monoglucosyl) (rxn10283_c)
   UDP-glucose + 1,2-Diisoheptadecanoyl-sn-glycerol -> UDP + Monoglucosyl-1,2 diisoheptadecanoylglycerol  (cytosol)

80. isoheptadecanoyl-UDP-glucosyltransferase (diglucosyl) (rxn10274_c)
   UDP-glucose + Monoglucosyl-1,2 diisoheptadecanoylglycerol -> UDP + Diglucosyl-1,2 diisoheptadecanoylglycerol  (cytosol)

81. isoheptadecanoyl-lipoteichoic acid synthesis (n=24), linked, unsubstituted (rxn10292_c), EC 2.7.8.12
   24 CDPglycerol + Diglucosyl-1,2 diisoheptadecanoylglycerol -> 24 CMP + 24 H+ + Isoheptadecanoyllipoteichoic acid (n=24), linked, unsubstituted  (cytosol)

82. isoheptadecanoyl-lipoteichoic acid synthesis (n=24), linked, glucose substituted (rxn10301_c), EC 2.4.1.52
   24 UDP-glucose + Isoheptadecanoyllipoteichoic acid (n=24), linked, unsubstituted <-> 24 UDP + Isoheptadecanoyllipoteichoic acid (n=24), linked, glucose substituted  (cytosol)
   Genes: 1590_._326_._peg_._1746 or 1590_._326_._peg_._1747 or 1590_._326_._peg_._1748 or 1590_._326_._peg_._2352

83. isoheptadecanoyl-lipoteichoic acid synthesis (n=24), unlinked, D-alanine substituted (rxn10319_c)
   24 ATP + 24 D-Alanine + Isoheptadecanoyllipoteichoic acid (n=24), linked, unsubstituted -> 24 PPi + 24 AMP + 48 H+ + Isoheptadecanoyllipoteichoic acid (n=24), linked, D-alanine substituted  (cytosol)
   Genes: 1590_._326_._peg_._2502

84. isoheptadecanoyl-lipoteichoic acid synthesis (n=24), linked, N-acetylglucosamine substituted (rxn10310_c), EC 2.7.8.-
   24 UDP-N-acetylglucosamine + Isoheptadecanoyllipoteichoic acid (n=24), linked, unsubstituted -> 24 UDP + Isoheptadecanoyllipoteichoic acid (n=24), linked, N-acetyl-D-glucosamine  (cytosol)

85. anteisoheptadecanoyl-CDPdiacylglycerol-serine O-phosphatidyltransferase (rxn10227_c), EC 2.7.8.8
   L-Serine + CDP-1,2-dianteisoheptadecanoylglycerol -> CMP + 2 H+ + Dianteisoheptadecanoylphosphatidylserine  (cytosol)

86. anteisoheptadecanoyl-phosphatidylserine decarboxylase (rxn10233_c), EC 4.1.1.65
   2 H+ + Dianteisoheptadecanoylphosphatidylserine -> CO2 + Dianteisoheptadecanoylphosphatidylethanolamine  (cytosol)

87. anteisoheptadecanoyl-Diacylglycerol kinase (rxn10254_c), EC 2.7.1.107
   ADP + 1,2-dianteisoheptadecanoyl-sn-glycerol 3-phosphate -> ATP + 1,2-Dianteisoheptadecanoyl-sn-glycerol  (cytosol)

88. anteisoheptadecanoyl-UDP-glucosyltransferase (monoglucosyl) (rxn10284_c)
   UDP-glucose + 1,2-Dianteisoheptadecanoyl-sn-glycerol -> UDP + Monoglucosyl-1,2 dianteisoheptadecanoylglycerol  (cytosol)

89. anteisoheptadecanoyl-UDP-glucosyltransferase (diglucosyl) (rxn10275_c)
   UDP-glucose + Monoglucosyl-1,2 dianteisoheptadecanoylglycerol -> UDP + Diglucosyl-1,2 dianteisoheptadecanoylglycerol  (cytosol)

90. anteisoheptadecanoyl-lipoteichoic acid synthesis (n=24), linked, unsubstituted (rxn10293_c), EC 2.7.8.12
   24 CDPglycerol + Diglucosyl-1,2 dianteisoheptadecanoylglycerol -> 24 CMP + 24 H+ + Anteisoheptadecanoyllipoteichoic acid (n=24), linked, unsubstituted  (cytosol)

91. anteisoheptadecanoyl-lipoteichoic acid synthesis (n=24), linked, glucose substituted (rxn10302_c), EC 2.4.1.52
   24 UDP-glucose + Anteisoheptadecanoyllipoteichoic acid (n=24), linked, unsubstituted <-> 24 UDP + Anteisoheptadecanoyllipoteichoic acid (n=24), linked, glucose substituted  (cytosol)
   Genes: 1590_._326_._peg_._1746 or 1590_._326_._peg_._1747 or 1590_._326_._peg_._1748 or 1590_._326_._peg_._2352

92. anteisoheptadecanoyl-lipoteichoic acid synthesis (n=24), unlinked, D-alanine substituted (rxn10320_c)
   24 ATP + 24 D-Alanine + Anteisoheptadecanoyllipoteichoic acid (n=24), linked, unsubstituted -> 24 PPi + 24 AMP + 48 H+ + Anteisoheptadecanoyllipoteichoic acid (n=24), linked, D-alanine substituted  (cytosol)
   Genes: 1590_._326_._peg_._2502

93. anteisoheptadecanoyl-lipoteichoic acid synthesis (n=24), linked, N-acetylglucosamine substituted (rxn10311_c), EC 2.7.8.-
   24 UDP-N-acetylglucosamine + Anteisoheptadecanoyllipoteichoic acid (n=24), linked, unsubstituted -> 24 UDP + Anteisoheptadecanoyllipoteichoic acid (n=24), linked, N-acetyl-D-glucosamine  (cytosol)

94. 12-methyl-tetra-decanoyl-ACP:[acyl-carrier-protein] transferase (rxn05451_c), EC 2.3.1.0
   CoA + 2 H+ + 12-methyl-tetra-decanoyl-ACP <-> fa4coa + ACP  (cytosol)
   Genes: 1590_._326_._peg_._255

95. 12-methyl-tridecanoyl-ACP:[acyl-carrier-protein] transferase (rxn05455_c), EC 2.3.1.0
   CoA + 2 H+ + 12-methyl-tridecanoyl-ACP <-> fa1coa + ACP  (cytosol)
   Genes: 1590_._326_._peg_._255

96. 15-methyl-hexa-decanoyl-ACP:[acyl-carrier-protein] transferase (rxn05454_c), EC 2.3.1.0
   CoA + 2 H+ + 15-methyl-hexa-decanoyl-ACP <-> fa11coa + ACP  (cytosol)
   Genes: 1590_._326_._peg_._255

97. 14-methyl-pentadecanoyl-ACP:[acyl-carrier-protein] transferase (rxn05456_c), EC 2.3.1.0
   CoA + 2 H+ + 14-methyl-pentadecanoyl-ACP <-> fa6coa + ACP  (cytosol)
   Genes: 1590_._326_._peg_._255

98. 3-methylbutanoyl-CoA:[acyl-carrier-protein] transferase (rxn05383_c), EC 2.3.1.0
   Isovaleryl-CoA + ACP <-> CoA + H+ + isovaleryl-ACP  (cytosol)
   Genes: 1590_._326_._peg_._255

99. 3-methylbutanoyl-ACP:malonyl-[acyl-carrier-protein] C-acyltransferase (decarboxylating) (rxn05384_c), EC 2.3.1.0
   Malonyl-acyl-carrierprotein- + isovaleryl-ACP -> CO2 + ACP + 5-methyl-3-oxo-hexanoyl-ACP  (cytosol)
   Genes: (1590_._326_._peg_._253 or 1590_._326_._peg_._822) and 1590_._326_._peg_._257

100. 5-methyl-3-oxo-hexanoyl-ACP:NADP+ oxidoreductase (rxn05385_c), EC 1.1.1.0
   NADPH + H+ + 5-methyl-3-oxo-hexanoyl-ACP -> NADP + 5-methyl-3-hydroxy-hexanoyl-ACP  (cytosol)

101. 5-methyl-3-hydroxy-hexanoyl-ACP hydro-lyase (rxn05386_c), EC 4.2.1.0
   5-methyl-3-hydroxy-hexanoyl-ACP -> H2O + 5-methyl-trans-hex-2-enoyl-ACP  (cytosol)

102. 5-methyl-trans-hex-2-enoyl-ACP:NAD+ oxidoreductase (A-specific) (rxn05439_c), EC 1.3.1.0
   NADH + H+ + 5-methyl-trans-hex-2-enoyl-ACP -> NAD + 5-methyl-hexanoyl-ACP  (cytosol)
   Genes: 1590_._326_._peg_._263

103. 5-methyl-hexanoyl-ACP:malonyl-[acyl-carrier-protein] C-acyltransferase (decarboxylating) (rxn05388_c), EC 2.3.1.0
   Malonyl-acyl-carrierprotein- + 5-methyl-hexanoyl-ACP -> CO2 + ACP + 7-methyl-3-oxo-octanoyl-ACP  (cytosol)
   Genes: (1590_._326_._peg_._253 or 1590_._326_._peg_._822) and 1590_._326_._peg_._257

104. 7-methyl-3-oxo-octanoyl-ACP:NADP+ oxidoreductase (rxn05389_c), EC 1.1.1.0
   NADPH + H+ + 7-methyl-3-oxo-octanoyl-ACP -> NADP + 7-methyl-3-hydroxy-octanoyl-ACP  (cytosol)

105. 7-methyl-3-hydroxy-octanoyl-ACP hydro-lyase (rxn05390_c), EC 4.2.1.0
   7-methyl-3-hydroxy-octanoyl-ACP -> H2O + 7-methyl-trans-oct-2-enoyl-ACP  (cytosol)

106. 7-methyl-trans-oct-2-enoyl-ACP:NAD+ oxidoreductase (A-specific) (rxn05440_c), EC 1.3.1.0
   NADH + H+ + 7-methyl-trans-oct-2-enoyl-ACP -> NAD + 7-methyl-octanoyl-ACP  (cytosol)
   Genes: 1590_._326_._peg_._263

107. 7-methyl-octanoyl-ACP:malonyl-[acyl-carrier-protein] C-acyltransferase (decarboxylating) (rxn05392_c), EC 2.3.1.0
   Malonyl-acyl-carrierprotein- + 7-methyl-octanoyl-ACP -> CO2 + ACP + 9-methyl-3-oxo-decanoyl-ACP  (cytosol)
   Genes: (1590_._326_._peg_._253 or 1590_._326_._peg_._822) and 1590_._326_._peg_._257

108. 9-methyl-3-oxo-decanoyl-ACP:NADP+ oxidoreductase (rxn05393_c), EC 1.1.1.0
   NADPH + H+ + 9-methyl-3-oxo-decanoyl-ACP -> NADP + 9-methyl-3-hydroxy-decanoyl-ACP  (cytosol)

109. 9-methyl-3-hydroxy-decanoyl-ACP hydro-lyase (rxn05394_c), EC 4.2.1.0
   9-methyl-3-hydroxy-decanoyl-ACP -> H2O + 9-methyl-trans-dec-2-enoyl-ACP  (cytosol)

110. 9-methyl-trans-dec-2-enoyl-ACP:NAD+ oxidoreductase (A-specific) (rxn05441_c), EC 1.3.1.0
   NADH + H+ + 9-methyl-trans-dec-2-enoyl-ACP -> NAD + 9-methyl-decanoyl-ACP  (cytosol)
   Genes: 1590_._326_._peg_._263

111. 9-methyl-decanoyl-ACP:malonyl-[acyl-carrier-protein] C-acyltransferase (decarboxylating) (rxn05396_c), EC 2.3.1.0
   Malonyl-acyl-carrierprotein- + 9-methyl-decanoyl-ACP -> CO2 + ACP + 11-methyl-3-oxo-dodecanoyl-ACP  (cytosol)
   Genes: (1590_._326_._peg_._253 or 1590_._326_._peg_._822) and 1590_._326_._peg_._257

112. 11-methyl-3-oxo-dodecanoyl-ACP:NADP+ oxidoreductase (rxn05397_c), EC 1.1.1.0
   NADPH + H+ + 11-methyl-3-oxo-dodecanoyl-ACP -> NADP + 11-methyl-3-hydroxy-dodecanoyl-ACP  (cytosol)

113. 11-methyl-3-hydroxy-dodecanoyl-ACP hydro-lyase (rxn05398_c), EC 4.2.1.0
   11-methyl-3-hydroxy-dodecanoyl-ACP -> H2O + 11-methyl-trans-dodec-2-enoyl-ACP  (cytosol)

114. 11-methyl-trans-dodec-2-enoyl-ACP:NAD+ oxidoreductase (A-specific) (rxn05442_c), EC 1.3.1.0
   NADH + H+ + 11-methyl-trans-dodec-2-enoyl-ACP -> NAD + 11-methyl-dodecanoyl-ACP  (cytosol)
   Genes: 1590_._326_._peg_._263

115. 11-methyl-dodecanoyl-ACP:malonyl-[acyl-carrier-protein] C-acyltransferase (decarboxylating) (rxn05400_c), EC 2.3.1.0
   Malonyl-acyl-carrierprotein- + 11-methyl-dodecanoyl-ACP -> CO2 + ACP + 13-methyl-3-oxo-tetra-decanoyl-ACP  (cytosol)
   Genes: (1590_._326_._peg_._253 or 1590_._326_._peg_._822) and 1590_._326_._peg_._257

116. 13-methyl-3-oxo-tetra-decanoyl-ACP:NADP+ oxidoreductase (rxn05401_c), EC 1.1.1.0
   NADPH + H+ + 13-methyl-3-oxo-tetra-decanoyl-ACP -> NADP + 13-methyl-3-hydroxy-tetra-decanoyl-ACP  (cytosol)

117. 13-methyl-3-hydroxy-tetra-decanoyl-ACP hydro-lyase (rxn05402_c), EC 4.2.1.0
   13-methyl-3-hydroxy-tetra-decanoyl-ACP -> H2O + 13-methyl-trans-tetra-dec-2-enoyl-ACP  (cytosol)

118. 13-methyl-trans-tetra-dec-2-enoyl-ACP:NAD+ oxidoreductase (A-specific) (rxn05443_c), EC 1.3.1.0
   NADH + H+ + 13-methyl-trans-tetra-dec-2-enoyl-ACP -> NAD + 13-methyl-tetra-decanoyl-ACP  (cytosol)
   Genes: 1590_._326_._peg_._263

119. 13-methyl-tetra-decanoyl-ACP:malonyl-[acyl-carrier-protein] C-acyltransferase (decarboxylating) (rxn05404_c), EC 2.3.1.0
   Malonyl-acyl-carrierprotein- + 13-methyl-tetra-decanoyl-ACP -> CO2 + ACP + 15-methyl-3-oxo-hexa-decanoyl-ACP  (cytosol)
   Genes: (1590_._326_._peg_._253 or 1590_._326_._peg_._822) and 1590_._326_._peg_._257

120. 15-methyl-3-oxo-hexa-decanoyl-ACP:NADP+ oxidoreductase (rxn05405_c), EC 1.1.1.0
   NADPH + H+ + 15-methyl-3-oxo-hexa-decanoyl-ACP -> NADP + 15-methyl-3-hydroxy-hexa-decanoyl-ACP  (cytosol)

121. 15-methyl-3-hydroxy-hexa-decanoyl-ACP hydro-lyase (rxn05406_c), EC 4.2.1.0
   15-methyl-3-hydroxy-hexa-decanoyl-ACP -> H2O + 15-methyl-trans-hexa-dec-2-enoyl-ACP  (cytosol)

122. 15-methyl-trans-hexa-dec-2-enoyl-ACP:NAD+ oxidoreductase (A-specific) (rxn05444_c), EC 1.3.1.0
   NADH + H+ + 15-methyl-trans-hexa-dec-2-enoyl-ACP -> NAD + 15-methyl-hexa-decanoyl-ACP  (cytosol)
   Genes: 1590_._326_._peg_._263

123. 4-methyl-3-oxo-hexanoyl-ACP:NADP+ oxidoreductase (rxn05360_c), EC 1.1.1.0
   NADPH + H+ + 4-methyl-3-oxo-hexanoyl-ACP -> NADP + 4-methyl-3-hydroxy-hexanoyl-ACP  (cytosol)

124. 4-methyl-3-hydroxy-hexanoyl-ACP hydro-lyase (rxn05361_c), EC 4.2.1.0
   4-methyl-3-hydroxy-hexanoyl-ACP -> H2O + 4-methyl-trans-hex-2-enoyl-ACP  (cytosol)

125. 4-methyl-trans-hex-2-enoyl-ACP:NAD+ oxidoreductase (A-specific) (rxn05433_c), EC 1.3.1.0
   NADH + H+ + 4-methyl-trans-hex-2-enoyl-ACP -> NAD + 4-methyl-hexanoyl-ACP  (cytosol)
   Genes: 1590_._326_._peg_._263

126. 4-methyl-hexanoyl-ACP:malonyl-[acyl-carrier-protein] C-acyltransferase (decarboxylating) (rxn05363_c), EC 2.3.1.0
   Malonyl-acyl-carrierprotein- + 4-methyl-hexanoyl-ACP -> CO2 + ACP + 6-methyl-3-oxo-octanoyl-ACP  (cytosol)
   Genes: (1590_._326_._peg_._253 or 1590_._326_._peg_._822) and 1590_._326_._peg_._257

127. 6-methyl-3-oxo-octanoyl-ACP:NADP+ oxidoreductase (rxn05364_c), EC 1.1.1.0
   NADPH + H+ + 6-methyl-3-oxo-octanoyl-ACP -> NADP + 6-methyl-3-hydroxy-octanoyl-ACP  (cytosol)

128. 6-methyl-3-hydroxy-octanoyl-ACP hydro-lyase (rxn05365_c), EC 4.2.1.0
   6-methyl-3-hydroxy-octanoyl-ACP -> H2O + 6-methyl-trans-oct-2-enoyl-ACP  (cytosol)

129. 6-methyl-trans-oct-2-enoyl-ACP:NAD+ oxidoreductase (A-specific) (rxn05434_c), EC 1.3.1.0
   NADH + H+ + 6-methyl-trans-oct-2-enoyl-ACP -> NAD + 6-methyl-octanoyl-ACP  (cytosol)
   Genes: 1590_._326_._peg_._263

130. 6-methyl-octanoyl-ACP:malonyl-[acyl-carrier-protein] C-acyltransferase (decarboxylating) (rxn05367_c), EC 2.3.1.0
   Malonyl-acyl-carrierprotein- + 6-methyl-octanoyl-ACP -> CO2 + ACP + 8-methyl-3-oxo-decanoyl-ACP  (cytosol)
   Genes: (1590_._326_._peg_._253 or 1590_._326_._peg_._822) and 1590_._326_._peg_._257

131. 8-methyl-3-oxo-decanoyl-ACP:NADP+ oxidoreductase (rxn05368_c), EC 1.1.1.0
   NADPH + H+ + 8-methyl-3-oxo-decanoyl-ACP -> NADP + 8-methyl-3-hydroxy-decanoyl-ACP  (cytosol)

132. 8-methyl-3-hydroxy-decanoyl-ACP hydro-lyase (rxn05369_c), EC 4.2.1.0
   8-methyl-3-hydroxy-decanoyl-ACP -> H2O + 8-methyl-trans-dec-2-enoyl-ACP  (cytosol)

133. 8-methyl-trans-dec-2-enoyl-ACP:NAD+ oxidoreductase (A-specific) (rxn05435_c), EC 1.3.1.0
   NADH + H+ + 8-methyl-trans-dec-2-enoyl-ACP -> NAD + 8-methyl-decanoyl-ACP  (cytosol)
   Genes: 1590_._326_._peg_._263

134. 8-methyl-decanoyl-ACP:malonyl-[acyl-carrier-protein] C-acyltransferase (decarboxylating) (rxn05371_c), EC 2.3.1.0
   Malonyl-acyl-carrierprotein- + 8-methyl-decanoyl-ACP -> CO2 + ACP + 10-methyl-3-oxo-dodecanoyl-ACP  (cytosol)
   Genes: (1590_._326_._peg_._253 or 1590_._326_._peg_._822) and 1590_._326_._peg_._257

135. 10-methyl-3-oxo-dodecanoyl-ACP:NADP+ oxidoreductase (rxn05372_c), EC 1.1.1.0
   NADPH + H+ + 10-methyl-3-oxo-dodecanoyl-ACP -> NADP + 10-methyl-3-hydroxy-dodecanoyl-ACP  (cytosol)

136. 10-methyl-3-hydroxy-dodecanoyl-ACP hydro-lyase (rxn05373_c), EC 4.2.1.0
   10-methyl-3-hydroxy-dodecanoyl-ACP -> H2O + 10-methyl-trans-dodec-2-enoyl-ACP  (cytosol)

137. 10-methyl-trans-dodec-2-enoyl-ACP:NAD+ oxidoreductase (A-specific) (rxn05436_c), EC 1.3.1.0
   NADH + H+ + 10-methyl-trans-dodec-2-enoyl-ACP -> NAD + 10-methyl-dodecanoyl-ACP  (cytosol)
   Genes: 1590_._326_._peg_._263

138. 10-methyl-dodecanoyl-ACP:malonyl-[acyl-carrier-protein] C-acyltransferase (decarboxylating) (rxn05375_c), EC 2.3.1.0
   Malonyl-acyl-carrierprotein- + 10-methyl-dodecanoyl-ACP -> CO2 + ACP + 12-methyl-3-oxo-tetra-decanoyl-ACP  (cytosol)
   Genes: (1590_._326_._peg_._253 or 1590_._326_._peg_._822) and 1590_._326_._peg_._257

139. 12-methyl-3-oxo-tetra-decanoyl-ACP:NADP+ oxidoreductase (rxn05376_c), EC 1.1.1.0
   NADPH + H+ + 12-methyl-3-oxo-tetra-decanoyl-ACP -> NADP + 12-methyl-3-hydroxy-tetra-decanoyl-ACP  (cytosol)

140. 12-methyl-3-hydroxy-tetra-decanoyl-ACP hydro-lyase (rxn05377_c), EC 4.2.1.0
   12-methyl-3-hydroxy-tetra-decanoyl-ACP -> H2O + 12-methyl-trans-tetra-dec-2-enoyl-ACP  (cytosol)

141. 12-methyl-trans-tetra-dec-2-enoyl-ACP:NAD+ oxidoreductase (A-specific) (rxn05437_c), EC 1.3.1.0
   NADH + H+ + 12-methyl-trans-tetra-dec-2-enoyl-ACP -> NAD + 12-methyl-tetra-decanoyl-ACP  (cytosol)
   Genes: 1590_._326_._peg_._263